AGORA2 Blautia nov ERR1203955: Thiamine metabolism
Organism: Blautia nov ERR1203955
9 reactions and 12 genes.

- 5-amino-1-(5-phospho-D-ribosyl)imidazole + H2O => 4-Amino-5-hydroxymethyl-2-methylpyrimidine + glycolaldehyde + 0.5 O2 + phosphate in the cytosol. 4-amino-5-hydroxymethyl-2-methylpyrimidine synthetase, encoded by ERR1203955.contigs.RAST.CDS.1719. MetaNetX MNXR80464.
- 4-Amino-5-hydroxymethyl-2-methylpyrimidine + ATP => 4-Amino-2-methyl-5-phosphomethylpyrimidine + ADP + H+ in the cytosol. hydroxymethylpyrimidine kinase (ATP) (EC 2.7.1.49), encoded by ERR1203955.contigs.RAST.CDS.1720. MetaNetX MNXR2985.
- 4-Amino-2-methyl-5-phosphomethylpyrimidine + ATP => 2-Methyl-4-amino-5-hydroxymethylpyrimidine diphosphate + ADP in the cytosol. phosphomethylpyrimidine kinase (EC 2.7.4.7), encoded by ERR1203955.contigs.RAST.CDS.1720. MetaNetX MNXR69768.
- 2-Methyl-4-amino-5-hydroxymethylpyrimidine diphosphate + 4-Methyl-5-(2-phosphoethyl)-thiazole + H+ => Diphosphate + Thiamin monophosphate in the cytosol. thiamine-phosphate diphosphorylase (EC 2.5.1.3), encoded by ERR1203955.contigs.RAST.CDS.1721. MetaNetX MNXR55960.
- ATP + Thiamin monophosphate => ADP + Thiamine diphosphate in the cytosol. thiamine-phosphate kinase (EC 2.7.4.16), encoded by ERR1203955.contigs.RAST.CDS.648.
- 5-amino-1-(5-phospho-D-ribosyl)imidazole + H2O + NAD+ => 4-Amino-2-methyl-5-phosphomethylpyrimidine + 2 Formate + 3 H+ + NADH in the cytosol. 4-amino-2-methyl-5-phosphomethylpyrimidine synthetase, no gene assigned. MetaNetX MNXR68362.
- 4-Methyl-5-(2-hydroxyethyl)-thiazole + ATP => 4-Methyl-5-(2-phosphoethyl)-thiazole + ADP + H+ in the cytosol. hydroxyethylthiazole kinase (EC 2.7.1.50), encoded by ERR1203955.contigs.RAST.CDS.1722. MetaNetX MNXR2946.
- ATP + L-cysteine + 1-deoxy-D-xylulose 5-phosphate + L-tyrosine => 4-Hydroxy-benzyl alcohol + 4-Methyl-5-(2-phosphoethyl)-thiazole + L-alanine + AMP + CO2 + H2O + H+ + Diphosphate in the cytosol. thiazole phosphate synthesis, encoded by unknown gene and ERR1203955.contigs.RAST.CDS.2720 and ERR1203955.contigs.RAST.CDS.1736 and (ERR1203955.contigs.RAST.CDS.1549 or ERR1203955.contigs.RAST.CDS.1223 or ERR1203955.contigs.RAST.CDS.1652) and ERR1203955.contigs.RAST.CDS.1653 and unknown gene. MetaNetX MNXR69971.
- ATP + Thiamin => AMP + H+ + Thiamine diphosphate in the cytosol. Thiamin Pyrophosphokinase (Ec 2.7.6.2), encoded by ERR1203955.contigs.RAST.CDS.1735. KEGG R00619; MetaNetX MNXR104886.

Genes: ERR1203955.contigs.RAST.CDS.1719, ERR1203955.contigs.RAST.CDS.1722, ERR1203955.contigs.RAST.CDS.1720, ERR1203955.contigs.RAST.CDS.2720, ERR1203955.contigs.RAST.CDS.1736, ERR1203955.contigs.RAST.CDS.1549, ERR1203955.contigs.RAST.CDS.1223, ERR1203955.contigs.RAST.CDS.1652, ERR1203955.contigs.RAST.CDS.1653, ERR1203955.contigs.RAST.CDS.1735, ERR1203955.contigs.RAST.CDS.648, ERR1203955.contigs.RAST.CDS.1721